Methionine Metabolism in Prevotella oralis ATCC 33269
Subsystem of EMBL GEMs Prevotella oralis ATCC 33269, a genome-scale metabolic model of Prevotella oralis ATCC 33269. It holds 16 reactions and 12 genes.
The model file names no subsystems; reactions are grouped by the subsystem or pathway that their identifiers have in BiGG, VMH, KEGG or MetaCyc, so a group may be only a fragment of its pathway.

- S-Adenosyl-L-homocysteine + H2O -> Adenine + S-Ribosyl-L-homocysteine in the cytosol. S-adenosylhomocysteine nucleosidase (EC 3.2.2.9), encoded by HMPREF0663_RS05005.
- S-Ribosyl-L-homocysteine -> 4,5-dihydroxy-2,3-pentanedione + L-Homocysteine in the cytosol. S-ribosylhomocysteine cleavage enzyme (EC 4.4.1.21), encoded by HMPREF0663_RS05000.
- 4,5-dihydroxy-2,3-pentanedione -> H2O + 4-hydroxy-5-methyl-3(2H)-furanone in the cytosol. 4,5-dihydroxy-2,3-pentanedione cyclization (spontaneous), spontaneous (no gene).
- 5-Methyltetrahydrofolate + L-Homocysteine -> H+ + L-Methionine + 5,6,7,8-Tetrahydrofolate in the cytosol. Methionine synthase (EC 2.1.1.13), encoded by metH.
- ATP + H2O + L-Methionine -> S-Adenosyl-L-methionine + Phosphate + Diphosphate in the cytosol. Methionine adenosyltransferase (EC 2.5.1.6), encoded by metK.
- Hydrogen peroxide + L-Methionine -> H2O + L-Methionine Sulfoxide in the cytosol. Methionine oxidation (spontaneous), spontaneous (no gene).
- L-Methionine Sulfoxide + Reduced thioredoxin -> H2O + L-Methionine + Oxidized thioredoxin in the cytosol. L-methionine-S-oxide reductase (EC 1.8.4.14), encoded by WP_004368319.1 or WP_004368549.1 or (trxA and WP_004368549.1) or (WP_004368549.1 and WP_016665436.1).
- Hydrogen peroxide + L-Methionine -> H2O + L-methionine-R-sulfoxide in the cytosol. Methionine oxidation 2 (spontaneous), spontaneous (no gene).
- L-methionine-R-sulfoxide + Reduced thioredoxin -> H2O + L-Methionine + Oxidized thioredoxin in the cytosol. L-methionine-R-sulfoxide reductase (EC 1.8.4.14), encoded by WP_004368319.1.
- 5-Methyltetrahydrofolate + L-Homocysteine -> L-Methionine + 5,6,7,8-Tetrahydrofolate in the cytosol. METS (EC 2.1.1.13), encoded by metH.
- Acetyl-CoA + L-Homoserine <-> CoA + O Acetyl L homoserine in the cytosol. Homoserine O trans acetylase (EC 2.3.1.31), encoded by metA or HMPREF0663_RS07170.
- Hydrogen sulfide + O Acetyl L homoserine -> Acetate + H+ + L-Homocysteine in the cytosol. O acetylhomoserine  thiol  lyase (EC 2.5.1.49), encoded by HMPREF0663_RS06650 or HMPREF0663_RS07170.
- L-Cysteine + O Acetyl L homoserine -> Acetate + L-Cystathionine + H+ in the cytosol. Metb1 (EC 2.5.1.48), no gene assigned.
- L-Cystathionine + H2O -> L-Homocysteine + Ammonium + Pyruvate in the cytosol. Cystathionine b-lyase (EC 4.4.1.8), encoded by HMPREF0663_RS06265.
- L-Homoserine + Succinyl-CoA -> CoA + O-Succinyl-L-homoserine in the cytosol. Homoserine O-succinyltransferase (EC 2.3.1.46), encoded by metA.
- Hydrogen sulfide + O-Succinyl-L-homoserine -> H+ + L-Homocysteine + Succinate in the cytosol. O-succinylhomoserine lyase (H2S) (EC 2.5.1.48), encoded by HMPREF0663_RS07170.